Glycerophospholipid metabolism - Saccharolobus islandicus M.14.25
KEGG pathway sia00564
Organism: Saccharolobus islandicus M.14.25 (Prokaryotes > Archaea > Thermoproteota > Saccharolobus)
Projected from a reference pathway through KEGG orthologs, so not all of it need apply to this organism.
Class: Metabolism > Lipid metabolism

Reactions:
Glycerone phosphate => sn-Glycerol 1-phosphate. sn-Glycerol 1-phosphate + NAD+ <=> Glycerone phosphate + NADH + H+ (R05679, EC 1.1.1.261). Catalysed by glycerol-1-phosphate dehydrogenase [NAD(P)+]: M1425_1382.
sn-Glycerol 1-phosphate => 3-(O-Geranylgeranyl)-sn-glycerol 1-phosphate. Geranylgeranyl diphosphate + sn-Glycerol 1-phosphate <=> Diphosphate + 3-(O-Geranylgeranyl)-sn-glycerol 1-phosphate (R04158, EC 2.5.1.41). Catalysed by phosphoglycerol geranylgeranyltransferase: M1425_1879.
3-(O-Geranylgeranyl)-sn-glycerol 1-phosphate => 2,3-Bis-(O-geranylgeranyl)-sn-glycerol 1-phosphate. Geranylgeranyl diphosphate + 3-(O-Geranylgeranyl)-sn-glycerol 1-phosphate <=> Diphosphate + 2,3-Bis-(O-geranylgeranyl)-sn-glycerol 1-phosphate (R04520, EC 2.5.1.42). Catalysed by geranylgeranylglycerol-phosphate geranylgeranyltransferase: M1425_1549.
2,3-Bis-(O-geranylgeranyl)-sn-glycerol 1-phosphate => CDP-2,3-bis-(O-geranylgeranyl)-sn-glycerol. CTP + 2,3-Bis-(O-geranylgeranyl)-sn-glycerol 1-phosphate <=> Diphosphate + CDP-2,3-bis-(O-geranylgeranyl)-sn-glycerol (R08966, EC 2.7.7.67). Catalysed by CDP-2,3-bis-(O-geranylgeranyl)-sn-glycerol synthase: M1425_1364.
Glycerone phosphate => sn-Glycerol 1-phosphate. sn-Glycerol 1-phosphate + NADP+ <=> Glycerone phosphate + NADPH + H+ (R05680, EC 1.1.1.261). Catalysed by glycerol-1-phosphate dehydrogenase [NAD(P)+]: M1425_1382.
sn-Glycerol 3-phosphate <=> Glycerone phosphate. sn-Glycerol 3-phosphate + FAD <=> Glycerone phosphate + FADH2 (R00848, EC 1.1.5.3). Catalysed by glycerol-3-phosphate dehydrogenase: M1425_0314; glycerol-3-phosphate dehydrogenase subunit C: M1425_2669.
